Taurine and hypotaurine metabolism in Oscillibacter sp. 57 20 (metagenomic species pangenome msp_0903)
Subsystem of Gut microbiome atlas model msp_0903, a genome-scale metabolic model of Oscillibacter sp. 57 20 (metagenomic species pangenome msp_0903). It holds 3 reactions.
The model file names no subsystems; reactions are grouped by the subsystem or pathway that their identifiers have in BiGG, VMH, KEGG or MetaCyc, so a group may be only a fragment of its pathway.

1. Acetyl-CoA:orthophosphate acetyltransferase, EC 2.3.1.8
   Phosphate + Acetyl-CoA + H+ <=> CoA + Acetylphosphate  (cytosol)

2. ATP:acetate phosphotransferase, EC 2.7.2.1, 2.7.2.15
   ADP + Acetylphosphate => ATP + Acetate + H+  (cytosol)

3. rxn01758
   H2O + NAD + 3-Sulfinoalanine => NADH + H+ + L-Cysteate  (cytosol)